One subsystem of NCI_H226 (SysBioChalmers/EnzymeConstrained_humanModels), a genome-scale metabolic model of Homo sapiens: 33 reactions and 15 genes.

1. HMR_4122, EC 1.1.1.22
   H2O + 2 NAD+ + UDP-glucose -> 3 H+ + 2 NADH + UDP-glucuronate  (cytosol)
   Genes: UGDH
   Evidence: PMID 9737970, 9850599

2. HMR_4837, EC 3.2.1.28
   H2O + trehalose -> 2 glucose  (extracellular)
   Genes: PGGHG
   Evidence: PMID 5125320, 8222277, 8773341, 9427547

3. HMR_9727, EC 2.4.1.11
   UDP-glucose -> H+ + UDP + glycogen  (cytosol)
   Genes: GYS1 or PPP1R3C or PPP1R3B

4. HMR_8568, EC 3.2.1.1
   H2O + maltodecaose -> fructose + maltononaose  (cytosol)
   Genes: AMY2B

5. Alpha-Amylase, EC 3.2.1.1
   2 H2O + maltononaose -> 2 fructose + maltoheptaose  (cytosol)
   Genes: AMY2B

6. Alpha-Amylase, EC 3.2.1.1
   H2O + maltoheptaose -> fructose + maltohexaose  (cytosol)
   Genes: AMY2B

7. Alpha-Amylase, EC 3.2.1.1
   H2O + maltohexaose -> fructose + maltopentaose  (cytosol)
   Genes: AMY2B

8. Alpha-Amylase, EC 3.2.1.1
   H2O + maltopentaose -> fructose + maltotetraose  (cytosol)
   Genes: AMY2B

9. Alpha-Amylase, EC 3.2.1.1
   H2O + maltotetraose -> fructose + maltotriose  (cytosol)
   Genes: AMY2B

10. HMR_8591, EC 3.2.1.20
   H2O + maltotriose -> glucose + maltose  (cytosol)
   Genes: GANC

11. Alpha-Amylase, EC 3.2.1.1
   H2O + maltose -> 2 fructose  (cytosol)
   Genes: AMY2B

12. HMR_8587, EC 3.2.1.20
   H2O + maltose -> 2 glucose  (cytosol)
   Genes: GANC

13. Alpha-Amylase, EC 3.2.1.1
   H2O + maltotriose -> fructose + maltose  (cytosol)
   Genes: AMY2B

14. HMR_8569, EC 3.2.1.1
   H2O + maltodecaose -> glucose + maltononaose  (extracellular)
   Genes: AMY2B

15. Alpha-Amylase, EC 3.2.1.1
   2 H2O + maltononaose -> 2 glucose + maltoheptaose  (extracellular)
   Genes: AMY2B

16. Alpha-Amylase, EC 3.2.1.1
   H2O + maltoheptaose -> glucose + maltohexaose  (extracellular)
   Genes: AMY2B

17. Alpha-Amylase, EC 3.2.1.1
   H2O + maltohexaose -> glucose + maltopentaose  (extracellular)
   Genes: AMY2B

18. Alpha-Amylase, EC 3.2.1.1
   H2O + maltopentaose -> glucose + maltotetraose  (extracellular)
   Genes: AMY2B

19. Alpha-Amylase, EC 3.2.1.1
   H2O + maltotetraose -> glucose + maltotriose  (extracellular)
   Genes: AMY2B

20. HMR_8581, EC 3.2.1.1
   H2O + maltotriose -> glucose + maltose  (extracellular)
   Genes: AMY2B

21. HMR_3989, EC 3.2.1.20
   H2O + maltose -> 2 glucose  (extracellular)
   Genes: GAA or GANC
   Evidence: PMID 1885588, 2141837, 3128290, 6362728, 7358666

22. HMR_8592, EC 3.2.1.20
   H2O + maltotriose -> glucose + maltose  (lysosome)
   Genes: GAA

23. HMR_8589, EC 3.2.1.20
   H2O + maltose -> 2 glucose  (lysosome)
   Genes: GAA

24. Alpha-Amylase, Extracellular (Glygn2 -> Glygn4), EC 3.2.1.1
   8 H2O + glycogenin G4G7 -> 8 glucose + Glycogen, Structure 4 (Glycogenin-1,6-{2[1,4-Glc], [1,4-Glc]})  (extracellular)
   Genes: SLC3A2 or AMY2B

25. Alpha, Alpha-Trehalase, EC 3.2.1.28
   H2O + trehalose -> 2 glucose  (cytosol)
   Genes: PGGHG

26. HMR_5395, EC 2.4.1.186
   glycogenin + 8 UDP-glucose -> glycogenin G8 + 8 H+ + 8 UDP  (cytosol)
   Genes: GYG2 or GYG1
   Evidence: PMID 12133002, 4475632, 5810070

27. HMR_5396, EC 2.4.1.11
   glycogenin G8 + 3 UDP-glucose -> glycogenin G11 + 3 H+ + 3 UDP  (cytosol)
   Genes: GYG2 or GYS1 or GYG1
   Evidence: PMID 12133002, 4475632, 5810070

28. HMR_5397, EC 2.4.1.18
   glycogenin G11 -> glycogenin G4G7  (cytosol)
   Genes: GBE1
   Evidence: PMID 12133002, 4475632, 5810070

29. HMR_5398, EC 2.4.1.1
   glycogenin G4G7 + 3 Pi -> 3 glucose-1-phosphate + glycogenin G4G4  (cytosol)
   Genes: PYGL or PYGB
   Evidence: PMID 12133002, 4475632, 5810070

30. HMR_5399, EC 2.4.1.25
   glycogenin G4G4 -> glycogenin G7G1  (cytosol)
   Genes: AGL
   Evidence: PMID 12133002, 4475632, 5810070

31. HMR_5400, EC 3.2.1.33
   glycogenin G7G1 + H2O -> glucose + glycogenin G7  (cytosol)
   Genes: AGL
   Evidence: PMID 12133002, 4475632, 5810070

32. HMR_5401, EC 2.4.1.1
   glycogenin G7 + 7 Pi -> 7 glucose-1-phosphate + glycogenin  (cytosol)
   Genes: PYGL or PYGB
   Evidence: PMID 12133002, 4475632, 5810070

33. Glycogen Debranching Enzyme, EC 3.2.1.33
   glycogenin G4G4 + H2O -> glucose + glycogenin G7  (cytosol)
   Genes: AGL
   Evidence: PMID 1374391

Subsystem: Starch and sucrose metabolism